One subsystem of KBase model GCF_000020385.1, a genome-scale metabolic model of Trichlorobacter lovleyi SZ: 6 reactions and 7 genes.
The model file names no subsystems; reactions are grouped by the subsystem or pathway that their identifiers have in BiGG, VMH, KEGG or MetaCyc, so a group may be only a fragment of its pathway.

1. oxaloacetate carboxy-lyase (pyruvate-forming), EC 1.1.1.38, 1.1.1.40, 4.1.1.112
   Oxaloacetate + H+ ⇌ CO2 + Pyruvate  (cytosol)
   Genes: GLOV_RS09015 or GLOV_RS09020

2. ATP:pyruvate,water phosphotransferase, EC 2.7.9.2
   H2O + ATP + Pyruvate → Phosphate + AMP + Phosphoenolpyruvate + 3 H+  (cytosol)
   Genes: GLOV_RS16800

3. ATP:pyruvate,phosphate phosphotransferase, EC 2.7.9.1
   ATP + Phosphate + Pyruvate ⇌ PPi + AMP + Phosphoenolpyruvate + 2 H+  (cytosol)
   Genes: GLOV_RS17640

4. (S)-Lactate:ferricytochrome-c 2-oxidoreductase, EC 1.1.2.3
   2 Cytochrome c3+ + L-Lactate ⇌ Pyruvate + 2 H+ + 2 Cytochrome c2+  (cytosol)
   Genes: GLOV_RS17535

5. (S)-Malate:NADP+ oxidoreductase(oxaloacetate-decarboxylating), EC 1.1.1.40
   NADP + L-Malate → NADPH + CO2 + Pyruvate  (cytosol)
   Genes: GLOV_RS06215

6. (R)-S-Lactoylglutathione hydrolase, EC 3.1.2.6
   H2O + (R)-S-Lactoylglutathione → GSH + H+ + D-Lactate  (cytosol)
   Genes: GLOV_RS16540

Genes: GLOV_RS16800, GLOV_RS09015, GLOV_RS09020, GLOV_RS17535, GLOV_RS17640, GLOV_RS06215, GLOV_RS16540

Subsystem: Pyruvate metabolism